# Microbial metabolism in diverse environments - Enterococcus casseliflavus
KEGG pathway ecas01120
Organism: Enterococcus casseliflavus (Prokaryotes > Bacteria > Bacilli > Enterococcus)
The steps and any description are KEGG's general ones. This genome's genes are matched to them by orthology.
Class: Pathway map

## Pentose phosphate pathway, oxidative phase, glucose-6P => ribulose-5P (module M00006, complete in this genome)
1) beta-D-Glucose 6-phosphate <=> D-Glucono-1,5-lactone 6-phosphate. beta-D-Glucose 6-phosphate + NADP+ <=> D-Glucono-1,5-lactone 6-phosphate + NADPH + H+ (R02736, EC 1.1.1.363, 1.1.1.49). Catalysed by glucose-6-phosphate 1-dehydrogenase: ECBG_02853. Alternatively: beta-D-Glucose 6-phosphate + NAD+ <=> D-Glucono-1,5-lactone 6-phosphate + NADH + H+ (R10907, EC 1.1.1.363). Catalysed by glucose-6-phosphate 1-dehydrogenase: ECBG_02853.
2) D-Glucono-1,5-lactone 6-phosphate <=> 6-Phospho-D-gluconate. D-Glucono-1,5-lactone 6-phosphate + H2O <=> 6-Phospho-D-gluconate (R02035, EC 3.1.1.31). Catalysed by 6-phosphogluconolactonase: ECBG_02426.
3) 6-Phospho-D-gluconate <=> D-Ribulose 5-phosphate. 6-Phospho-D-gluconate + NADP+ <=> D-Ribulose 5-phosphate + CO2 + NADPH + H+ (R01528, EC 1.1.1.44). Catalysed by 6-phosphogluconate dehydrogenase: ECBG_02949. Alternatively: 6-Phospho-D-gluconate + NAD+ <=> D-Ribulose 5-phosphate + CO2 + NADH + H+ (R10221, EC 1.1.1.343). Catalysed by 6-phosphogluconate dehydrogenase: ECBG_02949.

## Galacturonate degradation, bacteria, galacturonate => pyruvate + glyceraldehyde-3P (module M00631, complete in this genome)
1) D-Galacturonate <=> D-Tagaturonate (R01983, EC 5.3.1.12). Catalysed by glucuronate isomerase: ECBG_02098, ECBG_02655.
2) D-Tagaturonate <=> D-Altronate. D-Altronate + NAD+ <=> D-Tagaturonate + NADH + H+ (R02555, EC 1.1.1.58). Catalysed by tagaturonate reductase: ECBG_02100.
3) D-Altronate <=> 2-Dehydro-3-deoxy-D-gluconate. D-Altronate <=> 2-Dehydro-3-deoxy-D-gluconate + H2O (R01540, EC 4.2.1.7). Catalysed by altronate hydrolase: ECBG_02099.
4) 2-Dehydro-3-deoxy-D-gluconate <=> 2-Dehydro-3-deoxy-6-phospho-D-gluconate. ATP + 2-Dehydro-3-deoxy-D-gluconate <=> ADP + 2-Dehydro-3-deoxy-6-phospho-D-gluconate (R01541, EC 2.7.1.45). Catalysed by 2-dehydro-3-deoxygluconokinase: ECBG_00589, ECBG_02093.
5) 2-Dehydro-3-deoxy-6-phospho-D-gluconate <=> Pyruvate + D-Glyceraldehyde 3-phosphate. 2-Dehydro-3-deoxy-6-phospho-D-gluconate <=> D-Glyceraldehyde 3-phosphate + Pyruvate (R05605, EC 4.1.2.14). Catalysed by 2-dehydro-3-deoxyphosphogluconate aldolase / (4S)-4-hydroxy-2-oxoglutarate aldolase: ECBG_02092.

## Phosphate acetyltransferase-acetate kinase pathway, acetyl-CoA => acetate (module M00579, complete in this genome)
1) Acetyl-CoA <=> Acetyl phosphate. Acetyl-CoA + Orthophosphate <=> CoA + Acetyl phosphate (R00230, EC 2.3.1.8). Catalysed by phosphate acetyltransferase: ECBG_02678.
2) Acetyl phosphate <=> Acetate. ATP + Acetate <=> ADP + Acetyl phosphate (R00315, EC 2.7.2.1). Catalysed by acetate kinase: ECBG_02292.

## Pentose phosphate pathway (Pentose phosphate cycle) (module M00004, partly present)
1) beta-D-Glucose 6-phosphate <=> D-Glucono-1,5-lactone 6-phosphate. Reaction R02736 (ECBG_02853), as in step 1 of module M00006. Alternatively: Reaction R10907 (ECBG_02853), as in step 1 of module M00006.
2) D-Glucono-1,5-lactone 6-phosphate <=> 6-Phospho-D-gluconate. Reaction R02035 (ECBG_02426), as in step 2 of module M00006.
3) 6-Phospho-D-gluconate <=> D-Ribulose 5-phosphate. Reaction R01528 (ECBG_02949), as in step 3 of module M00006. Alternatively: Reaction R10221 (ECBG_02949), as in step 3 of module M00006.
4) D-Ribulose 5-phosphate <=> D-Xylulose 5-phosphate (R01529, EC 5.1.3.1). Catalysed by ribulose-phosphate 3-epimerase: ECBG_02723, ECBG_02953.
5) From the product of step 3: D-Ribulose 5-phosphate <=> D-Ribose 5-phosphate. D-Ribose 5-phosphate <=> D-Ribulose 5-phosphate (R01056, EC 5.3.1.6). Catalysed by ribose 5-phosphate isomerase A: ECBG_01379.
6) D-Ribose 5-phosphate + D-Xylulose 5-phosphate <=> Sedoheptulose 7-phosphate + D-Glyceraldehyde 3-phosphate. Sedoheptulose 7-phosphate + D-Glyceraldehyde 3-phosphate <=> D-Ribose 5-phosphate + D-Xylulose 5-phosphate (R01641, EC 2.2.1.1). Catalysed by transketolase: ECBG_01039, ECBG_01695, ECBG_01696.
7) Sedoheptulose 7-phosphate + D-Glyceraldehyde 3-phosphate <=> D-Erythrose 4-phosphate + D-Fructose 6-phosphate. Reaction R08575. No gene is listed for this step.
8) D-Erythrose 4-phosphate + D-Xylulose 5-phosphate <=> D-Fructose 6-phosphate + D-Glyceraldehyde 3-phosphate. D-Fructose 6-phosphate + D-Glyceraldehyde 3-phosphate <=> D-Erythrose 4-phosphate + D-Xylulose 5-phosphate (R01067, EC 2.2.1.1). Catalysed by transketolase: ECBG_01039, ECBG_01695, ECBG_01696.
9) D-Fructose 6-phosphate <=> alpha-D-Glucose 6-phosphate. alpha-D-Glucose 6-phosphate <=> D-Fructose 6-phosphate (R13199, EC 5.3.1.9). Catalysed by glucose-6-phosphate isomerase: ECBG_02929.
10) alpha-D-Glucose 6-phosphate <=> beta-D-Glucose 6-phosphate (R02739, EC 5.3.1.9). Catalysed by glucose-6-phosphate isomerase: ECBG_02929.

## Reductive pentose phosphate cycle (Calvin cycle) (module M00165, partly present)
1) CO2 + D-Ribulose 1,5-bisphosphate <=> 3-Phospho-D-glycerate. Reaction R00024. No gene is listed for this step.
2) 3-Phospho-D-glycerate <=> 3-Phospho-D-glyceroyl phosphate. ATP + 3-Phospho-D-glycerate <=> ADP + 3-Phospho-D-glyceroyl phosphate (R01512, EC 2.7.2.3). Catalysed by phosphoglycerate kinase: ECBG_02774.
3) 3-Phospho-D-glyceroyl phosphate <=> D-Glyceraldehyde 3-phosphate. D-Glyceraldehyde 3-phosphate + Orthophosphate + NAD+ <=> 3-Phospho-D-glyceroyl phosphate + NADH + H+ (R01061, EC 1.2.1.12). Catalysed by glyceraldehyde 3-phosphate dehydrogenase (phosphorylating): ECBG_01050, ECBG_02773.
4) D-Glyceraldehyde 3-phosphate <=> Glycerone phosphate (R01015, EC 5.3.1.1). Catalysed by triosephosphate isomerase (TIM): ECBG_02363, ECBG_02775.
5) D-Glyceraldehyde 3-phosphate + Glycerone phosphate <=> D-Fructose 1,6-bisphosphate. D-Fructose 1,6-bisphosphate <=> Glycerone phosphate + D-Glyceraldehyde 3-phosphate (R01068, EC 4.1.2.13). Catalysed by fructose-bisphosphate aldolase, class II: ECBG_00324, ECBG_02364, ECBG_02516, ECBG_02576.
6) D-Fructose 1,6-bisphosphate <=> D-Fructose 6-phosphate. D-Fructose 1,6-bisphosphate + H2O <=> D-Fructose 6-phosphate + Orthophosphate (R00762, EC 3.1.3.11). Catalysed by fructose-1,6-bisphosphatase III: ECBG_01233.
7) D-Fructose 6-phosphate + D-Glyceraldehyde 3-phosphate <=> D-Erythrose 4-phosphate + D-Xylulose 5-phosphate. Reaction R01067 (ECBG_01039, ECBG_01695, ECBG_01696), as in step 8 of module M00004.
8) D-Erythrose 4-phosphate + Glycerone phosphate <=> Sedoheptulose 1,7-bisphosphate. Sedoheptulose 1,7-bisphosphate <=> Glycerone phosphate + D-Erythrose 4-phosphate (R01829, EC 4.1.2.13). Catalysed by fructose-bisphosphate aldolase, class II: ECBG_00324, ECBG_02364, ECBG_02516, ECBG_02576.
9) From the product of step 7: D-Erythrose 4-phosphate + D-Fructose 6-phosphate <=> Sedoheptulose 7-phosphate + D-Glyceraldehyde 3-phosphate. Reaction R08575. No gene is listed for this step.
10) From the product of step 8: Sedoheptulose 1,7-bisphosphate <=> Sedoheptulose 7-phosphate. Reaction R01845. No gene is listed for this step.
11) Sedoheptulose 7-phosphate + D-Glyceraldehyde 3-phosphate <=> D-Ribose 5-phosphate + D-Xylulose 5-phosphate. Reaction R01641 (ECBG_01039, ECBG_01695, ECBG_01696), as in step 6 of module M00004.
12) D-Ribose 5-phosphate <=> D-Ribulose 5-phosphate. Reaction R01056 (ECBG_01379), as in step 5 of module M00004.
13) From the product of step 11: D-Xylulose 5-phosphate <=> D-Ribulose 5-phosphate. Reaction R01529 (ECBG_02723, ECBG_02953), as in step 4 of module M00004.
14) D-Ribulose 5-phosphate <=> D-Ribulose 1,5-bisphosphate. Reaction R01523. No gene is listed for this step.

## Formaldehyde assimilation, ribulose monophosphate pathway (module M00345, partly present)
1) D-Ribulose 5-phosphate + Formaldehyde <=> D-arabino-Hex-3-ulose 6-phosphate. Reaction R05338. No gene is listed for this step.
2) D-arabino-Hex-3-ulose 6-phosphate <=> D-Fructose 6-phosphate (R05339, EC 5.3.1.27). Catalysed by 6-phospho-3-hexuloisomerase: ECBG_02724.
3) D-Fructose 6-phosphate <=> D-Fructose 1,6-bisphosphate. ATP + D-Fructose 6-phosphate <=> ADP + D-Fructose 1,6-bisphosphate (R00756, EC 2.7.1.11). Catalysed by 6-phosphofructokinase 1: ECBG_02945.
4) D-Fructose 1,6-bisphosphate <=> D-Glyceraldehyde 3-phosphate. Reaction R01068 (ECBG_00324, ECBG_02364, ECBG_02516, ECBG_02576), as in step 5 of module M00165.

## Further reactions
* Acetyl-CoA <=> Malonyl-CoA. ATP + Acetyl-CoA + HCO3- <=> ADP + Orthophosphate + Malonyl-CoA (R00742, EC 6.4.1.2). Catalysed by acetyl-CoA carboxylase, biotin carboxylase subunit: ECBG_00766; acetyl-CoA carboxylase carboxyl transferase subunit alpha: ECBG_00768; acetyl-CoA carboxylase carboxyl transferase subunit beta: ECBG_00767; acetyl-CoA carboxylase biotin carboxyl carrier protein: ECBG_00764.
* Propenoyl-CoA <=> Propanoyl-CoA. Propanoyl-CoA + NADP+ <=> Propenoyl-CoA + NADPH + H+ (R00919, EC 1.3.1.-). Catalysed by acrylyl-CoA reductase (NADPH): ECBG_02690.
* Catechol <=> 2-Hydroxymuconate semialdehyde. Catechol + Oxygen <=> 2-Hydroxymuconate semialdehyde (R00816, EC 1.13.11.2). Catalysed by catechol 2,3-dioxygenase: ECBG_01523, ECBG_02114.
* 2-Hydroxymuconate <=> gamma-Oxalocrotonate (R03966, EC 5.3.2.6). Catalysed by 4-oxalocrotonate tautomerase: ECBG_00786.
* Acetaldehyde <=> Acetyl-CoA. Acetaldehyde + CoA + NAD+ <=> Acetyl-CoA + NADH + H+ (R00228, EC 1.2.1.10). Catalysed by acetaldehyde dehydrogenase / alcohol dehydrogenase: ECBG_01601.
* 4-Methylcatechol <=> 2-Hydroxy-5-methyl-cis,cis-muconic semialdehyde. 4-Methylcatechol + Oxygen <=> 2-Hydroxy-5-methyl-cis,cis-muconic semialdehyde (R05295, EC 1.13.11.2). Catalysed by catechol 2,3-dioxygenase: ECBG_01523, ECBG_02114.
* 2-Hydroxy-5-methyl-cis,cis-muconate <=> 2-Oxo-5-methyl-cis-muconate (R05389, EC 5.3.2.6). Catalysed by 4-oxalocrotonate tautomerase: ECBG_00786.
* Acetyl-CoA <=> Pyruvate. 2 Reduced ferredoxin + Acetyl-CoA + CO2 + 2 H+ <=> 2 Oxidized ferredoxin + Pyruvate + CoA (R01196, EC 1.2.7.1). Catalysed by pyruvate-ferredoxin/flavodoxin oxidoreductase: ECBG_00826.
* Acetyl-CoA <=> Pyruvate. Pyruvate + CoA + Oxidized flavodoxin <=> Acetyl-CoA + CO2 + Reduced flavodoxin (R10866, EC 1.2.8.1). Catalysed by pyruvate-ferredoxin/flavodoxin oxidoreductase: ECBG_00826.
* Pyruvate <=> Phosphoenolpyruvate. ATP + Pyruvate + Orthophosphate <=> AMP + Phosphoenolpyruvate + Diphosphate (R00206, EC 2.7.9.1). Catalysed by pyruvate, orthophosphate dikinase: ECBG_01236.
* Pyruvate <=> Oxaloacetate. ATP + Pyruvate + HCO3- <=> ADP + Orthophosphate + Oxaloacetate (R00344, EC 6.4.1.1). Catalysed by pyruvate carboxylase: ECBG_00853.
* 2-Oxoglutarate <=> Isocitrate. Isocitrate + NADP+ <=> 2-Oxoglutarate + CO2 + NADPH + H+ (R00267, EC 1.1.1.42). Catalysed by isocitrate dehydrogenase: ECBG_01451.
* Isocitrate <=> cis-Aconitate. Isocitrate <=> cis-Aconitate + H2O (R01900, EC 4.2.1.3). Catalysed by aconitate hydratase A / 2-methylisocitrate dehydratase: ECBG_01452.
* cis-Aconitate <=> Citrate. Citrate <=> cis-Aconitate + H2O (R01325, EC 4.2.1.3). Catalysed by aconitate hydratase A / 2-methylisocitrate dehydratase: ECBG_01452.
* Oxaloacetate + Acetyl-CoA <=> Citrate. Citrate + CoA <=> Acetyl-CoA + H2O + Oxaloacetate (R00351, EC 2.3.3.5). Catalysed by 2-methylcitrate synthase: ECBG_01453.
* Isocitrate <=> Oxalosuccinate. Isocitrate + NADP+ <=> Oxalosuccinate + NADPH + H+ (R01899, EC 1.1.1.42). Catalysed by isocitrate dehydrogenase: ECBG_01451.
* Oxalosuccinate <=> 2-Oxoglutarate. Oxalosuccinate <=> 2-Oxoglutarate + CO2 (R00268, EC 1.1.1.42). Catalysed by isocitrate dehydrogenase: ECBG_01451.
* 2-Oxoglutarate <=> L-Glutamate. L-Glutamate + NADP+ + H2O <=> 2-Oxoglutarate + Ammonia + NADPH + H+ (R00248, EC 1.4.1.13, 1.4.1.4). Catalysed by glutamate dehydrogenase (NADP+): ECBG_02928; glutamate synthase (NADPH) large chain: ECBG_02843; glutamate synthase (NADPH) small chain: ECBG_02844.
* 5-Oxopentanoate <=> Glutarate. 5-Oxopentanoate + NAD+ + H2O <=> Glutarate + NADH + H+ (R02401, EC 1.2.1.20). Catalysed by succinate-semialdehyde dehydrogenase / glutarate-semialdehyde dehydrogenase: ECBG_01073.
* Glycine <=> L-Serine. 5,10-Methylenetetrahydrofolate + Glycine + H2O <=> Tetrahydrofolate + L-Serine (R00945, EC 2.1.2.1). Catalysed by glycine hydroxymethyltransferase: ECBG_02359.
* Hydroxypyruvate <=> D-Glycerate. D-Glycerate + NAD+ <=> Hydroxypyruvate + NADH + H+ (R01388, EC 1.1.1.29). Catalysed by glycerate dehydrogenase: ECBG_00393.
* D-Glycerate <=> 2-Phospho-D-glycerate. D-Glycerate + ATP <=> 2-Phospho-D-glycerate + ADP (R08572, EC 2.7.1.165). Catalysed by glycerate 2-kinase: ECBG_00610.
* 2-Phospho-D-glycerate <=> Phosphoenolpyruvate. 2-Phospho-D-glycerate <=> Phosphoenolpyruvate + H2O (R00658, EC 4.2.1.11). Catalysed by enolase 1/2/3: ECBG_02776.
* Formate + Tetrahydrofolate <=> 10-Formyltetrahydrofolate. Tetrahydrofolate + Formate + ATP <=> ADP + Orthophosphate + 10-Formyltetrahydrofolate (R00943, EC 6.3.4.3). Catalysed by formate--tetrahydrofolate ligase: ECBG_01000.
* 10-Formyltetrahydrofolate <=> 5,10-Methenyltetrahydrofolate. 5,10-Methenyltetrahydrofolate + H2O <=> 10-Formyltetrahydrofolate + H+ (R01655, EC 3.5.4.9). Catalysed by methylenetetrahydrofolate dehydrogenase (NADP+) / methenyltetrahydrofolate cyclohydrolase: ECBG_00650.
* 5,10-Methenyltetrahydrofolate <=> 5,10-Methylenetetrahydrofolate. 5,10-Methylenetetrahydrofolate + NADP+ <=> 5,10-Methenyltetrahydrofolate + NADPH (R01220, EC 1.5.1.5). Catalysed by methylenetetrahydrofolate dehydrogenase (NADP+) / methenyltetrahydrofolate cyclohydrolase: ECBG_00650.
* L-Aspartate <=> 4-Phospho-L-aspartate. ATP + L-Aspartate <=> ADP + 4-Phospho-L-aspartate (R00480, EC 2.7.2.4). Catalysed by aspartate kinase: ECBG_00017.
* 4-Phospho-L-aspartate <=> L-Aspartate 4-semialdehyde. L-Aspartate 4-semialdehyde + Orthophosphate + NADP+ <=> 4-Phospho-L-aspartate + NADPH + H+ (R02291, EC 1.2.1.11). Catalysed by aspartate-semialdehyde dehydrogenase: ECBG_02547.
* Ascorbate <=> L-Ascorbate 6-phosphate. Protein N(pi)-phospho-L-histidine + Ascorbate <=> Protein histidine + L-Ascorbate 6-phosphate (R07671, EC 2.7.1.194). Catalysed by ascorbate PTS system EIIA or EIIAB component: ECBG_01692; ascorbate PTS system EIIB component: ECBG_00261, ECBG_00321, ECBG_01693; ascorbate PTS system EIIC component: ECBG_00262, ECBG_00322, ECBG_01694.
* L-Ribulose 5-phosphate <=> D-Xylulose 5-phosphate (R05850, EC 5.1.3.4). Catalysed by L-ribulose-5-phosphate 4-epimerase: ECBG_01551.
* Oxaloacetate <=> Phosphoenolpyruvate. ATP + Oxaloacetate <=> ADP + Phosphoenolpyruvate + CO2 (R00341, EC 4.1.1.49). Catalysed by phosphoenolpyruvate carboxykinase (ATP): ECBG_02169.
* (Z)-But-2-ene-1,2,3-tricarboxylate <=> (2S,3R)-3-Hydroxybutane-1,2,3-tricarboxylate. (2S,3R)-3-Hydroxybutane-1,2,3-tricarboxylate <=> (Z)-But-2-ene-1,2,3-tricarboxylate + H2O (R04425, EC 4.2.1.99). Catalysed by aconitate hydratase A / 2-methylisocitrate dehydratase: ECBG_01452.
* Ethylene glycol <=> Glycolaldehyde. Ethylene glycol + NAD+ <=> Glycolaldehyde + NADH + H+ (R01781, EC 1.1.1.77). Catalysed by lactaldehyde reductase: ECBG_00211.
* Glycolate <=> Glyoxylate. Glycolate + NAD+ <=> Glyoxylate + NADH + H+ (R00717, EC 1.1.1.29). Catalysed by glycerate dehydrogenase: ECBG_00393.
* Pyruvate <=> Phosphoenolpyruvate. ATP + Pyruvate <=> ADP + Phosphoenolpyruvate (R00200, EC 2.7.1.40). Catalysed by pyruvate kinase: ECBG_02946.
* Pyruvate <=> Acetyl-CoA. Pyruvate + CoA + NAD+ <=> Acetyl-CoA + CO2 + NADH + H+ (R00209, EC 1.2.1.104). Catalysed by pyruvate dehydrogenase E1 component subunit alpha: ECBG_02158; pyruvate dehydrogenase E1 component subunit beta: ECBG_02159; dihydrolipoyl dehydrogenase: ECBG_02161, ECBG_02482; pyruvate dehydrogenase E2 component (dihydrolipoyllysine-residue acetyltransferase): ECBG_02160, ECBG_02481.
* Pyruvate <=> Acetyl-CoA. Acetyl-CoA + Formate <=> CoA + Pyruvate (R00212, EC 2.3.1.54). Catalysed by formate C-acetyltransferase: ECBG_01967.
* Succinate semialdehyde <=> Succinate. Succinate semialdehyde + NAD+ + H2O <=> Succinate + NADH + H+ (R00713, EC 1.2.1.16). Catalysed by succinate-semialdehyde dehydrogenase / glutarate-semialdehyde dehydrogenase: ECBG_01073.
* Succinate semialdehyde <=> Succinate. Succinate semialdehyde + NADP+ + H2O <=> Succinate + NADPH + H+ (R00714, EC 1.2.1.16, 1.2.1.79). Catalysed by succinate-semialdehyde dehydrogenase / glutarate-semialdehyde dehydrogenase: ECBG_01073.
* L-Glutamate <=> L-Glutamine. 2 L-Glutamate + NADP+ <=> L-Glutamine + 2-Oxoglutarate + NADPH + H+ (R00114, EC 1.4.1.13). Catalysed by glutamate synthase (NADPH) large chain: ECBG_02843; glutamate synthase (NADPH) small chain: ECBG_02844.
* 2-Oxoglutarate <=> Succinyl-CoA. 2-Oxoglutarate + CoA + NAD+ <=> Succinyl-CoA + CO2 + NADH + H+ (R08549, EC 1.2.1.105). Catalysed by dihydrolipoyl dehydrogenase: ECBG_02161, ECBG_02482.
* L-Glutamate <=> 4-Aminobutanoate. L-Glutamate <=> 4-Aminobutanoate + CO2 (R00261, EC 4.1.1.15). Catalysed by glutamate decarboxylase: ECBG_03079.
* 3-Phospho-D-glycerate <=> 3-Phosphonooxypyruvate. 3-Phospho-D-glycerate + NAD+ <=> 3-Phosphonooxypyruvate + NADH + H+ (R01513, EC 1.1.1.95). Catalysed by D-3-phosphoglycerate dehydrogenase / 2-oxoglutarate reductase: ECBG_02541, ECBG_02744.
* Glycerone phosphate <=> Methylglyoxal. Glycerone phosphate <=> Methylglyoxal + Orthophosphate (R01016, EC 4.2.3.3). Catalysed by methylglyoxal synthase: ECBG_01461.
* D-Fructose 6-phosphate <=> D-Erythrose 4-phosphate. D-Fructose 6-phosphate + Orthophosphate <=> Acetyl phosphate + D-Erythrose 4-phosphate + H2O (R00761, EC 4.1.2.22). Catalysed by xylulose-5-phosphate/fructose-6-phosphate phosphoketolase: ECBG_01553.
* D-Ribose 5-phosphate <=> 5-Phospho-alpha-D-ribose 1-diphosphate. ATP + D-Ribose 5-phosphate <=> AMP + 5-Phospho-alpha-D-ribose 1-diphosphate (R01049, EC 2.7.6.1). Catalysed by ribose-phosphate pyrophosphokinase: ECBG_02337, ECBG_02977.
* Glutaconyl-1-CoA <=> Crotonoyl-CoA. Glutaconyl-1-CoA <=> Crotonoyl-CoA + CO2 (R03028, EC 1.3.8.6, 7.2.4.5). Catalysed by carboxybiotin decarboxylase: ECBG_03043; glutaconyl-CoA/methylmalonyl-CoA decarboxylase subunit gamma: ECBG_03044.
* D-Lysine <=> 6-Amino-2-oxohexanoate. D-Lysine + 2-Oxo acid <=> 6-Amino-2-oxohexanoate + D-Amino acid (R02851, EC 2.6.1.21). Catalysed by D-alanine transaminase: ECBG_01093.
* L-Serine <=> O-Acetyl-L-serine. L-Serine + Acetyl-CoA <=> O-Acetyl-L-serine + CoA (R00586, EC 2.3.1.30). Catalysed by serine O-acetyltransferase: ECBG_01174.
* Hydrogen sulfide + O-Acetyl-L-serine <=> Acetate + L-Cysteine. O-Acetyl-L-serine + Hydrogen sulfide <=> L-Cysteine + Acetate (R00897, EC 2.5.1.47). Catalysed by cysteine synthase: ECBG_00809, ECBG_01033.
* L-Serine <=> 5,10-Methylenetetrahydromethanopterin. L-Serine + 5,6,7,8-Tetrahydromethanopterin <=> 5,10-Methylenetetrahydromethanopterin + Glycine + H2O (R09099, EC 2.1.2.1). Catalysed by glycine hydroxymethyltransferase: ECBG_02359.
* 2-Phospho-D-glycerate <=> 3-Phospho-D-glycerate (R01518, EC 5.4.2.11). Catalysed by 2,3-bisphosphoglycerate-dependent phosphoglycerate mutase: ECBG_01377, ECBG_02199.
* alpha-D-Glucose 6-phosphate <=> beta-D-Fructose 6-phosphate (R02740, EC 5.3.1.9). Catalysed by glucose-6-phosphate isomerase: ECBG_02929.
* 2,3-Dihydroxytoluene <=> 2-Hydroxy-6-keto-2,4-heptadienoate. 2,3-Dihydroxytoluene + Oxygen <=> 2-Hydroxy-6-keto-2,4-heptadienoate (R04089, EC 1.13.11.2). Catalysed by catechol 2,3-dioxygenase: ECBG_01523, ECBG_02114.
* S-(Hydroxymethyl)glutathione <=> S-Formylglutathione. S-(Hydroxymethyl)glutathione + NAD+ <=> S-Formylglutathione + NADH + H+ (R06983, EC 1.1.1.284). Catalysed by S-(hydroxymethyl)glutathione dehydrogenase / alcohol dehydrogenase: ECBG_00351.
* D-Gluconic acid <=> 6-Phospho-D-gluconate. ATP + D-Gluconic acid <=> ADP + 6-Phospho-D-gluconate (R01737, EC 2.7.1.12). Catalysed by gluconokinase: ECBG_02089.
* L-Aspartate 4-semialdehyde <=> (2S,4S)-4-Hydroxy-2,3,4,5-tetrahydrodipicolinate. L-Aspartate 4-semialdehyde + Pyruvate <=> (2S,4S)-4-Hydroxy-2,3,4,5-tetrahydrodipicolinate + H2O (R10147, EC 4.3.3.7). Catalysed by 4-hydroxy-tetrahydrodipicolinate synthase: ECBG_00597, ECBG_02555.
* (S)-Allantoin <=> Allantoate. (S)-Allantoin + H2O <=> Allantoate (R02425, EC 3.5.2.5). Catalysed by allantoinase: ECBG_00205.
* Ammonia <=> L-Glutamine. ATP + L-Glutamate + Ammonia <=> ADP + Orthophosphate + L-Glutamine (R00253, EC 6.3.1.2). Catalysed by glutamine synthetase: ECBG_00046.
* (S)-Ureidoglycolate <=> Oxalureate. (S)-Ureidoglycolate + NAD+ <=> Oxalureate + NADH + H+ (R02935, EC 1.1.1.350). Catalysed by ureidoglycolate dehydrogenase (NAD+): ECBG_00215, ECBG_00233.
* (S)-Ureidoglycolate <=> Oxalureate. (S)-Ureidoglycolate + NADP+ <=> Oxalureate + NADPH + H+ (R02936, EC 1.1.1.154). Catalysed by ureidoglycolate dehydrogenase (NAD+): ECBG_00215, ECBG_00233.
* Allantoate <=> (S)-Ureidoglycine. Allantoate + H2O <=> (S)-Ureidoglycine + Ammonia + CO2 (R02423, EC 3.5.3.9). Catalysed by allantoate deiminase: ECBG_00213.
* (S)-Ureidoglycine <=> (S)-Ureidoglycolate. (S)-Ureidoglycine + H2O <=> (S)-Ureidoglycolate + Ammonia (R05554, EC 3.5.3.26). Catalysed by (S)-ureidoglycine aminohydrolase: ECBG_00214.
* Acrylic acid <=> Acrylamide. Acrylic acid + Ammonia <=> Acrylamide + H2O (R05551, EC 3.5.1.4). Catalysed by amidase: ECBG_02729.
* 3'-Phosphoadenylyl sulfate <=> Adenylyl sulfate. 3'-Phosphoadenylyl sulfate + H2O <=> Adenylyl sulfate + Orthophosphate (R00508, EC 3.1.3.7). Catalysed by bifunctional oligoribonuclease and PAP phosphatase NrnA: ECBG_02552.
* O-Succinyl-L-homoserine + Hydrogen sulfide <=> L-Homocysteine + Succinate (R01288, EC 2.5.1.48). Catalysed by cystathionine gamma-synthase: ECBG_00409.
* Parapyruvate <=> Pyruvate. Parapyruvate <=> 2 Pyruvate (R00008, EC 4.1.3.17). Catalysed by 4-hydroxy-4-methyl-2-oxoglutarate aldolase: ECBG_00911.
* Carbamoyl phosphate <=> Ammonia + CO2. ATP + Ammonia + HCO3- <=> ADP + Carbamoyl phosphate + H2O (R00150, EC 2.7.2.2). Catalysed by carbamate kinase: ECBG_00219, ECBG_00231, ECBG_03143.
* D-Glucose 1-phosphate <=> UDP-glucose. UTP + D-Glucose 1-phosphate <=> Diphosphate + UDP-glucose (R00289, EC 2.7.7.9). Catalysed by UTP--glucose-1-phosphate uridylyltransferase: ECBG_00671.
* UDP-glucose <=> UDP-glucuronate. UDP-glucose + H2O + 2 NAD+ <=> UDP-glucuronate + 2 NADH + 2 H+ (R00286, EC 1.1.1.22). Catalysed by UDPglucose 6-dehydrogenase: ECBG_00499.
* 4-Carboxy-4-hydroxy-2-oxoadipate <=> Pyruvate + Oxaloacetate. 4-Carboxy-4-hydroxy-2-oxoadipate <=> Oxaloacetate + Pyruvate (R00350, EC 4.1.3.17). Catalysed by 4-hydroxy-4-methyl-2-oxoglutarate aldolase: ECBG_00911.
* Ethanol <=> Acetaldehyde. Ethanol + NAD+ <=> Acetaldehyde + NADH + H+ (R00754, EC 1.1.1.1). Catalysed by S-(hydroxymethyl)glutathione dehydrogenase / alcohol dehydrogenase: ECBG_00351; acetaldehyde dehydrogenase / alcohol dehydrogenase: ECBG_01601.
* D-Fructose 1-phosphate <=> Glycerone phosphate. D-Fructose 1-phosphate <=> Glycerone phosphate + D-Glyceraldehyde (R02568, EC 4.1.2.13). Catalysed by fructose-bisphosphate aldolase, class II: ECBG_00324, ECBG_02364, ECBG_02516, ECBG_02576.
* alpha-D-Glucose <=> beta-D-Glucose (R01602, EC 5.1.3.3). Catalysed by aldose 1-epimerase: ECBG_02520, ECBG_02861.
* beta-D-Glucose <=> beta-D-Glucose 6-phosphate. ATP + beta-D-Glucose <=> ADP + beta-D-Glucose 6-phosphate (R01600, EC 2.7.1.2). Catalysed by glucokinase: ECBG_00073, ECBG_01852.
* alpha-D-Glucose <=> alpha-D-Glucose 6-phosphate. ATP + alpha-D-Glucose <=> ADP + alpha-D-Glucose 6-phosphate (R01786, EC 2.7.1.2). Catalysed by glucokinase: ECBG_00073, ECBG_01852.
* D-Glucose 1-phosphate <=> alpha-D-Glucose 6-phosphate (R00959, EC 5.4.2.2). Catalysed by phosphoglucomutase: ECBG_00703.
* Butanal <=> Butanoyl-CoA. Butanal + CoA + NAD+ <=> Butanoyl-CoA + NADH + H+ (R01172, EC 1.2.1.10). Catalysed by acetaldehyde dehydrogenase / alcohol dehydrogenase: ECBG_01601.
* Benzoyl phosphate <=> Benzoate. Benzoyl phosphate + H2O <=> Benzoate + Orthophosphate (R01421, EC 3.6.1.7). Catalysed by acylphosphatase: ECBG_01879.
* D-Glucuronate <=> D-Fructuronate (R01482, EC 5.3.1.12). Catalysed by glucuronate isomerase: ECBG_02098, ECBG_02655.
* L-Homoserine <=> O-Phospho-L-homoserine. ATP + L-Homoserine <=> ADP + O-Phospho-L-homoserine (R01771, EC 2.7.1.39). Catalysed by homoserine kinase: ECBG_00707.
* O-Phospho-L-homoserine <=> L-Threonine. O-Phospho-L-homoserine + H2O <=> L-Threonine + Orthophosphate (R01466, EC 4.2.3.1). Catalysed by threonine synthase: ECBG_00706.
* L-Homoserine <=> L-Aspartate 4-semialdehyde. L-Homoserine + NAD+ <=> L-Aspartate 4-semialdehyde + NADH + H+ (R01773, EC 1.1.1.3). Catalysed by homoserine dehydrogenase: ECBG_00705.
* L-Homoserine <=> L-Aspartate 4-semialdehyde. L-Homoserine + NADP+ <=> L-Aspartate 4-semialdehyde + NADPH + H+ (R01775, EC 1.1.1.3). Catalysed by homoserine dehydrogenase: ECBG_00705.
* L-Homoserine <=> O-Succinyl-L-homoserine. Succinyl-CoA + L-Homoserine <=> CoA + O-Succinyl-L-homoserine (R01777, EC 2.3.1.46). Catalysed by homoserine O-succinyltransferase/O-acetyltransferase: ECBG_00407.
* Pectin <=> Pectate. Pectin + n H2O <=> n Methanol + Pectate (R02362, EC 3.1.1.11). Catalysed by pectinesterase: ECBG_02109.
* L-Rhamnose <=> L-Rhamnulose (R02437, EC 5.3.1.14). Catalysed by L-rhamnose isomerase: ECBG_00209.
* L-Rhamnulose <=> L-Rhamnulose 1-phosphate. ATP + L-Rhamnulose <=> ADP + L-Rhamnulose 1-phosphate (R03014, EC 2.7.1.5). Catalysed by rhamnulokinase: ECBG_00208.
* L-Rhamnulose 1-phosphate <=> (S)-Lactaldehyde + Glycerone phosphate. L-Rhamnulose 1-phosphate <=> Glycerone phosphate + (S)-Lactaldehyde (R02263, EC 4.1.2.19). Catalysed by rhamnulose-1-phosphate aldolase: ECBG_00210.
* (S)-Lactate <=> Pyruvate. (S)-Lactate + NAD+ <=> Pyruvate + NADH + H+ (R00703, EC 1.1.1.27). Catalysed by L-lactate dehydrogenase: ECBG_00130, ECBG_03156.
* (S)-Lactate <=> (S)-Malate. (S)-Malate <=> (S)-Lactate + CO2 (R11074, EC 4.1.1.101). Catalysed by malolactic enzyme: ECBG_03055.
* D-Mannonate <=> D-Fructuronate. D-Mannonate + NAD+ <=> D-Fructuronate + NADH + H+ (R02454, EC 1.1.1.57). Catalysed by fructuronate reductase: ECBG_02653.
* N-Succinyl-LL-2,6-diaminoheptanedioate <=> LL-2,6-Diaminoheptanedioate. N-Succinyl-LL-2,6-diaminoheptanedioate + H2O <=> Succinate + LL-2,6-Diaminoheptanedioate (R02734, EC 3.5.1.18). Catalysed by succinyl-diaminopimelate desuccinylase: ECBG_01596.
* LL-2,6-Diaminoheptanedioate <=> meso-2,6-Diaminoheptanedioate (R02735, EC 5.1.1.7). Catalysed by diaminopimelate epimerase: ECBG_02558.
* meso-2,6-Diaminoheptanedioate <=> L-Lysine. meso-2,6-Diaminoheptanedioate <=> L-Lysine + CO2 (R00451, EC 4.1.1.20). Catalysed by diaminopimelate decarboxylase: ECBG_02557.
* Oxamate + Carbamoyl phosphate <=> Oxalureate. Carbamoyl phosphate + Oxamate <=> Orthophosphate + Oxalureate (R02937, EC 2.1.3.5). Catalysed by oxamate carbamoyltransferase subunit AllF: ECBG_00216.
* L-Fuculose 1-phosphate <=> (S)-Lactaldehyde + Glycerone phosphate. L-Fuculose 1-phosphate <=> Glycerone phosphate + (S)-Lactaldehyde (R02262, EC 4.1.2.17). Catalysed by L-fuculose-phosphate aldolase: ECBG_02251.
* D-Fructose <=> D-Fructose 1-phosphate. Protein N(pi)-phospho-L-histidine + D-Fructose <=> Protein histidine + D-Fructose 1-phosphate (R03232, EC 2.7.1.202). Catalysed by fructose PTS system EIIA component: ECBG_00123, ECBG_02512, ECBG_02515; fructose PTS system EIIB component: ECBG_00124, ECBG_02517; fructose PTS system EIIBC or EIIC component: ECBG_00125, ECBG_00841, ECBG_02511, ECBG_02518.
* 2-Carboxy-2,5-dihydro-5-oxofuran-2-acetate <=> 2-Oxo-2,3-dihydrofuran-5-acetate. 2-Carboxy-2,5-dihydro-5-oxofuran-2-acetate <=> 2-Oxo-2,3-dihydrofuran-5-acetate + CO2 (R03470, EC 4.1.1.44). Catalysed by 4-carboxymuconolactone decarboxylase: ECBG_00923.
* O-Phospho-L-serine <=> 3-Phosphonooxypyruvate. O-Phospho-L-serine + 2-Oxoglutarate <=> 3-Phosphonooxypyruvate + L-Glutamate (R04173, EC 2.6.1.52). Catalysed by phosphoserine aminotransferase: ECBG_02540.
* 2,3,4,5-Tetrahydrodipicolinate <=> (2S,4S)-4-Hydroxy-2,3,4,5-tetrahydrodipicolinate. 2,3,4,5-Tetrahydrodipicolinate + NAD+ + H2O <=> (2S,4S)-4-Hydroxy-2,3,4,5-tetrahydrodipicolinate + NADH + H+ (R04198, EC 1.17.1.8). Catalysed by 4-hydroxy-tetrahydrodipicolinate reductase: ECBG_02554.
* 2,3,4,5-Tetrahydrodipicolinate <=> (2S,4S)-4-Hydroxy-2,3,4,5-tetrahydrodipicolinate. 2,3,4,5-Tetrahydrodipicolinate + NADP+ + H2O <=> (2S,4S)-4-Hydroxy-2,3,4,5-tetrahydrodipicolinate + NADPH + H+ (R04199, EC 1.17.1.8). Catalysed by 4-hydroxy-tetrahydrodipicolinate reductase: ECBG_02554.
* 2,3,4,5-Tetrahydrodipicolinate <=> N-Succinyl-2-L-amino-6-oxoheptanedioate. Succinyl-CoA + 2,3,4,5-Tetrahydrodipicolinate + H2O <=> CoA + N-Succinyl-2-L-amino-6-oxoheptanedioate (R04365, EC 2.3.1.117). Catalysed by 2,3,4,5-tetrahydropyridine-2,6-dicarboxylate N-succinyltransferase: ECBG_02553.
* N-Succinyl-LL-2,6-diaminoheptanedioate <=> N-Succinyl-2-L-amino-6-oxoheptanedioate. N-Succinyl-LL-2,6-diaminoheptanedioate + 2-Oxoglutarate <=> N-Succinyl-2-L-amino-6-oxoheptanedioate + L-Glutamate (R04475, EC 2.6.1.17). Catalysed by acetylornithine/N-succinyldiaminopimelate aminotransferase: ECBG_01519.
* 3-Sulfocatechol <=> 2-Hydroxymuconate. 3-Sulfocatechol + Oxygen + H2O <=> 2-Hydroxymuconate + Sulfite (R07795, EC 1.13.11.2). Catalysed by catechol 2,3-dioxygenase: ECBG_01523, ECBG_02114.
* Chloroacetic acid <=> Glycolate. Chloroacetic acid + H2O <=> Glycolate + Hydrochloric acid (R05287, EC 3.8.1.2). Catalysed by 2-haloacid dehalogenase: ECBG_02380.
* trans-3-Chloro-2-propene-1-ol <=> trans-3-Chloroallyl aldehyde. trans-3-Chloro-2-propene-1-ol + NAD+ <=> trans-3-Chloroallyl aldehyde + NADH + H+ (R05233, EC 1.1.1.1). Catalysed by S-(hydroxymethyl)glutathione dehydrogenase / alcohol dehydrogenase: ECBG_00351; acetaldehyde dehydrogenase / alcohol dehydrogenase: ECBG_01601.
* cis-3-Chloro-2-propene-1-ol <=> cis-3-Chloroallyl aldehyde. cis-3-Chloro-2-propene-1-ol + NAD+ <=> cis-3-Chloroallyl aldehyde + NADH + H+ (R05234, EC 1.1.1.1). Catalysed by S-(hydroxymethyl)glutathione dehydrogenase / alcohol dehydrogenase: ECBG_00351; acetaldehyde dehydrogenase / alcohol dehydrogenase: ECBG_01601.
* 3-Vinylcatechol <=> 2-Hydroxy-6-oxoocta-2,4,7-trienoate. 3-Vinylcatechol + Oxygen <=> 2-Hydroxy-6-oxoocta-2,4,7-trienoate (R05404, EC 1.13.11.2). Catalysed by catechol 2,3-dioxygenase: ECBG_01523, ECBG_02114.
* 4-Chlorocatechol <=> 5-Chloro-2-hydroxymuconic semialdehyde. 4-Chlorocatechol + Oxygen <=> 5-Chloro-2-hydroxymuconic semialdehyde (R05406, EC 1.13.11.2). Catalysed by catechol 2,3-dioxygenase: ECBG_01523, ECBG_02114.
* D-Mannonate <=> 2-Dehydro-3-deoxy-D-gluconate. D-Mannonate <=> 2-Dehydro-3-deoxy-D-gluconate + H2O (R05606, EC 4.2.1.8). Catalysed by mannonate dehydratase: ECBG_02654; mannonate dehydratase: ECBG_02658.
* 1-Hydroxymethylnaphthalene <=> 1-Naphthaldehyde. 1-Hydroxymethylnaphthalene + NAD+ <=> 1-Naphthaldehyde + NADH + H+ (R06917, EC 1.1.1.1). Catalysed by S-(hydroxymethyl)glutathione dehydrogenase / alcohol dehydrogenase: ECBG_00351; acetaldehyde dehydrogenase / alcohol dehydrogenase: ECBG_01601.
* (2-Naphthyl)methanol <=> 2-Naphthaldehyde. (2-Naphthyl)methanol + NAD+ <=> 2-Naphthaldehyde + NADH + H+ (R06927, EC 1.1.1.1). Catalysed by S-(hydroxymethyl)glutathione dehydrogenase / alcohol dehydrogenase: ECBG_00351; acetaldehyde dehydrogenase / alcohol dehydrogenase: ECBG_01601.
* 2-Phenylacetamide <=> Phenylacetic acid. 2-Phenylacetamide + H2O <=> Phenylacetic acid + Ammonia (R02540, EC 3.5.1.4). Catalysed by amidase: ECBG_02729.
* Benzamide <=> Benzoate. Benzamide + H2O <=> Benzoate + Ammonia (R05590, EC 3.5.1.4). Catalysed by amidase: ECBG_02729.
* scyllo-Inositol <=> 2,4,6/3,5-Pentahydroxycyclohexanone. scyllo-Inositol + NADP+ <=> 2,4,6/3,5-Pentahydroxycyclohexanone + NADPH + H+ (R09954, EC 1.1.1.-). Catalysed by scyllo-inositol 2-dehydrogenase (NADP+): ECBG_00940.

## Other genes on the map
* ECBG_02094: 4-deoxy-L-threo-5-hexosulose-uronate ketol-isomerase 1 [K01815; EC 5.3.1.17]

## Modules complete in this genome
* Pentose phosphate pathway, oxidative phase, glucose-6P => ribulose-5P (M00006)
* Galacturonate degradation, bacteria, galacturonate => pyruvate + glyceraldehyde-3P (M00631)
* Phosphate acetyltransferase-acetate kinase pathway, acetyl-CoA => acetate (M00579)

## Related pathways
* Glycolysis / Gluconeogenesis; Citrate cycle (TCA cycle); Pentose phosphate pathway; Fructose and mannose metabolism; Ascorbate and aldarate metabolism; Purine metabolism; Glycine, serine and threonine metabolism; Lysine biosynthesis; Lysine degradation; Tyrosine metabolism; Phenylalanine metabolism; Chlorocyclohexane and chlorobenzene degradation; Benzoate degradation; Inositol phosphate metabolism; Pyruvate metabolism; Xylene degradation; Chloroalkane and chloroalkene degradation; Naphthalene degradation; Aminobenzoate degradation; Glyoxylate and dicarboxylate metabolism; Styrene degradation; Methane metabolism; Carbon fixation by Calvin cycle; Other carbon fixation pathways; Vitamin B6 metabolism; Nicotinate and nicotinamide metabolism; Nitrogen metabolism; Sulfur metabolism
